176279.9 (emmamglass/Bacterial_Pathogens_GENRE_Database): Inositol phosphate metabolism
Organism: Staphylococcus epidermidis RP62A
3 reactions and 2 genes.
The model file names no subsystems; reactions are grouped by the subsystem or pathway that their identifiers have in BiGG, VMH, KEGG or MetaCyc, so a group may be only a fragment of its pathway.
Identifiers like ser:SERP0694 are KEGG genes, often of other species, which seem to stand in for this genome's matching genes.

1. 1D-myo-Inositol 1-phosphate phosphohydrolase, EC 3.1.3.25
   Inositol 1-phosphate + H2O -> L-Inositol + Phosphate  (cytosol)
   Genes: ser:SERP0694 or scar:DWB96_03190

2. CDPdiacylglycerol:myo-inositol 3-phosphatidyltransferase, EC 2.7.8.11
   L-Inositol + CDP-diacylglycerol <-> 1-Phosphatidyl-myo-inositol + CMP + H+  (cytosol)

3. 1D-myo-Inositol 4-phosphate phosphohydrolase, EC 3.1.3.25
   Inositol 4-phosphate + H2O -> Phosphate + L-Inositol  (cytosol)
   Genes: ser:SERP0694 or scar:DWB96_03190